Lysine degradation in an organism or community that the file does not name
Subsystem of bin2.mdl (vicru93/Community-scale-metabolic-modelling-in-AD), a genome-scale metabolic model of an organism or community that the file does not name. It holds 3 reactions and 3 genes.
The model file names no subsystems; reactions are grouped by the subsystem or pathway that their identifiers have in BiGG, VMH, KEGG or MetaCyc, so a group may be only a fragment of its pathway.

reaction | equation | compartment | EC | gene rule | PMID
rxn01729_c0: glutarate-semialdehyde:NAD+ oxidoreductase | H2O + NAD + 5-Oxopentanoate => NADH + 2 H+ + Glutarate | cytosol | 1.2.1.20 | bin2_SPAdes_re-assembly_contigs.fa_assembly.RAST.CDS.1093 | -
rxn00321_c0: L-Lysine 2,3-aminomutase | L-Lysine <=> L-beta-Lysine | cytosol | 5.4.3.2 | bin2_SPAdes_re-assembly_contigs.fa_assembly.RAST.CDS.2255_mRNA and bin2_SPAdes_re-assembly_contigs.fa_assembly.RAST.CDS.2255 | -
rxn02916_c0: 6-Amino-2-oxohexanoate cyclation | 2-Oxo-6-aminocaproate => H2O + H+ + delta1-Piperideine-2-carboxylate | cytosol | - | - | -